# Methylglyoxal Degradation III (SMP0667314)

Organism: Bacillus subtilis
Category: Metabolite Pathway / Metabolic
Propagated by homology from SMP0002091

## Summary
Methylglyoxal, also known as pyruvaldehyde, is a cytotoxic compound derived from pyruvic acid. In E. coli, there are at least eight pathways that are responsible for the detoxification of methylglyoxal. The first reaction in this pathway is the reversible reduction of pyruvaldehyde to hydroxyacetone, along with the cofactor NADPH, catalyzed by an uncharacterized protein encoded by the yghZ gene, now known to be L-glyceraldehyde 3-phosphate reductase. Following this, hydroxyacetone is oxidized into (S)-propane-1,2-diol by the glycerol dehydrogenase enzyme, using NAD as a cofactor. Finally, (S)-propane-1,2-diol is transported into the periplasmic space.